# Methane metabolism - Secondary endosymbiont of Heteropsylla cubana
KEGG pathway sehc00680
Organism: Secondary endosymbiont of Heteropsylla cubana (Prokaryotes > Bacteria > Enterobacteria > unclassified aphid symbionts)
Genes are placed on KEGG's reference pathway by orthology. The organism may not use every step.
Class: Metabolism > Energy metabolism

Methane is metabolized principally by methanotrophs and methanogens in the global carbon cycle. Methanotrophs consume methane as the only source of carbon, while methanogens produce methane as a metabolic byproduct. Methylotrophs, which are microorganisms that can obtain energy for growth by oxidizing one-carbon compounds, such as methanol and methane, are situated between methanotrophs and methanogens. Methanogens can obtain energy for growth by converting a limited number of substrates to methane under anaerobic conditions. Three types of methanogenic pathways are known: CO2 to methane, methanol to methane, and acetate to methane. Methanogens use 2-mercaptoethanesulfonate (CoM; coenzyme M) as the terminal methyl carrier in methanogenesis and have four enzymes for CoM biosynthesis. Coenzyme B-Coenzyme M heterodisulfide reductase (Hdr), requiring for the final reaction steps of methanogenic pathway, is divided into two types: cytoplasmic HdrABC in most methanogens and membrane-bound HdrED in Methanosarcina species. In methanotrophs and methyltrophs methane is oxidized to form formaldehyde, which is at the diverging point for further oxidation to CO2 for energy source and assimilation for biosynthesis. There are three pathways that convert formaldehyde to C2 or C3 compounds: serine pathway, ribulose monophosphate pathway, and xylulose monophosphate pathway. The first two pathways are found in prokaryotes and the third is found in yeast. As a special case of methylotrophs, various amines can be used as carbon sources in trimethylamine metabolism.

[Formaldehyde assimilation, ribulose monophosphate pathway (module M00345, partly present)]
1) D-Ribulose 5-phosphate + Formaldehyde => D-arabino-Hex-3-ulose 6-phosphate. Reaction R05338. No gene is listed for this step.
2) D-arabino-Hex-3-ulose 6-phosphate => D-Fructose 6-phosphate. Reaction R05339. No gene is listed for this step.
3) D-Fructose 6-phosphate => D-Fructose 1,6-bisphosphate. ATP + D-Fructose 6-phosphate <=> ADP + D-Fructose 1,6-bisphosphate (R00756, EC 2.7.1.11). Catalysed by 6-phosphofructokinase 1: A35E_00359.
4) D-Fructose 1,6-bisphosphate <=> D-Glyceraldehyde 3-phosphate. D-Fructose 1,6-bisphosphate <=> Glycerone phosphate + D-Glyceraldehyde 3-phosphate (R01068, EC 4.1.2.13). Catalysed by fructose-bisphosphate aldolase, class II: A35E_00267.

[Further reactions]
Glycine => L-Serine. 5,10-Methylenetetrahydrofolate + Glycine + H2O <=> Tetrahydrofolate + L-Serine (R00945, EC 2.1.2.1). Catalysed by glycine hydroxymethyltransferase: A35E_00364.
2-Phospho-D-glycerate <=> Phosphoenolpyruvate. 2-Phospho-D-glycerate <=> Phosphoenolpyruvate + H2O (R00658, EC 4.2.1.11). Catalysed by enolase 1/2/3: A35E_00415.
Acetate <=> Acetyl phosphate. ATP + Acetate <=> ADP + Acetyl phosphate (R00315, EC 2.7.2.1). Catalysed by acetate kinase: A35E_00436.
Acetyl phosphate <=> Acetyl-CoA. Acetyl-CoA + Orthophosphate <=> CoA + Acetyl phosphate (R00230, EC 2.3.1.8). Catalysed by phosphate acetyltransferase: A35E_00437.
3-Phosphonooxypyruvate => O-Phospho-L-serine. O-Phospho-L-serine + 2-Oxoglutarate <=> 3-Phosphonooxypyruvate + L-Glutamate (R04173, EC 2.6.1.52). Catalysed by phosphoserine aminotransferase: A35E_00351.
L-Serine => 5,10-Methylenetetrahydromethanopterin. L-Serine + 5,6,7,8-Tetrahydromethanopterin <=> 5,10-Methylenetetrahydromethanopterin + Glycine + H2O (R09099, EC 2.1.2.1). Catalysed by glycine hydroxymethyltransferase: A35E_00364.
2-Phospho-D-glycerate <=> 3-Phospho-D-glycerate (R01518, EC 5.4.2.11). Catalysed by 2,3-bisphosphoglycerate-dependent phosphoglycerate mutase: A35E_00316.

[Compounds on the reference map, across all species]
CO2; Pyruvate; Acetyl-CoA; Acetate; Oxaloacetate; Glycine; Glyoxylate; Formate; L-Serine; Formaldehyde; Phosphoenolpyruvate; L-Tyrosine; D-Fructose 6-phosphate; Tetrahydrofolate; Glycerone phosphate; D-Glyceraldehyde 3-phosphate; Methanol; 5,10-Methylenetetrahydrofolate; (S)-Malate; Hydroxypyruvate; Glycerone; 3-Phospho-D-glycerate; D-Ribulose 5-phosphate; Methylamine; Acetyl phosphate; D-Xylulose 5-phosphate; CO; D-Glycerate; 2-Oxoadipate; D-Fructose 1,6-bisphosphate; Tyramine; Dimethylamine; Trimethylamine; Sulfoacetaldehyde; 2-Phospho-D-glycerate; Methanofuran; Coenzyme F420; Formylmethanofuran; O-Phospho-L-serine; S-Formylglutathione; N-Methyl-L-glutamate; Reduced coenzyme F420; Trimethylamine N-oxide; 5,6,7,8-Tetrahydromethanopterin; 5-Formyl-5,6,7,8-tetrahydromethanopterin; Methane; 3-Phosphonooxypyruvate; Coenzyme M; 2-(Methylthio)ethanesulfonate; 5,10-Methenyltetrahydromethanopterin; L-Malyl-CoA; 5,10-Methylenetetrahydromethanopterin; 5-Methyl-5,6,7,8-tetrahydromethanopterin; Coenzyme B; 5-Amino-6-(1-D-ribitylamino)uracil; Coenzyme M 7-mercaptoheptanoylthreonine-phosphate heterodisulfide; 3-Sulfopyruvate; D-arabino-Hex-3-ulose 6-phosphate; (2R)-O-Phospho-3-sulfolactate; (2R)-3-Sulfolactate; S-(Hydroxymethyl)glutathione; (R)-(Homo)2-citrate; 2-Oxopimelate; 2-Oxosuberate; 7-Oxoheptanoic acid; 7-Mercaptoheptanoic acid; 7-Mercaptoheptanoylthreonine; (-)-threo-Iso(homo)2-citrate; (R)-(Homo)3-citrate; (-)-threo-Iso(homo)3-citrate; 5-Methyl-H4SPT; Tetrahydrosarcinapterin; Coenzyme F420-3; Coenzyme F420-1; Coenzyme F420-0; 7,8-Didemethyl-8-hydroxy-5-deazariboflavin; (2S)-Lactyl-2-diphospho-5'-guanosine; (2S)-2-Phospholactate; cis-(Homo)2-aconitate; cis-(Homo)3-aconitate; gamma-Glutamyltyramine; (5-Formylfuran-3-yl)methyl phosphate; [5-(Aminomethyl)furan-3-yl]methyl phosphate; [5-(Aminomethyl)furan-3-yl]methyl diphosphate; (4-{4-[2-(gamma-L-Glutamylamino)ethyl]phenoxymethyl}furan-2-yl)methanamine; 5-Amino-5-(4-hydroxybenzyl)-6-(D-ribitylimino)-5,6-dihydrouracil; Dehydro coenzyme F420-0; Enolpyruvoyl-2-diphospho-5'-guanosine

[Related pathways]
Glycolysis / Gluconeogenesis; Pentose phosphate pathway; Glycine, serine and threonine metabolism; Lysine biosynthesis; Glyoxylate and dicarboxylate metabolism; Other carbon fixation pathways; Riboflavin metabolism; Folate biosynthesis
